WT_bin_22_pep (JianfengLiu1/Biohydrogen_GEMs_iMeta): Methionine Metabolism
Organism: an organism or community that the file does not name
12 reactions and 8 genes.
The model file names no subsystems; reactions are grouped by the subsystem or pathway that their identifiers have in BiGG, VMH, KEGG or MetaCyc, so a group may be only a fragment of its pathway.

reaction | equation | compartment | EC | gene rule | PMID
AHCi: Adenosylhomocysteinase | S-Adenosyl-L-homocysteine + H2O <=> Adenosine + L-Homocysteine | cytosol | 3.3.1.1 | WT_bin_22_GM001314 | -
SHSL2r: O-succinylhomoserine lyase (H2S) | Hydrogen sulfide + O-Succinyl-L-homoserine <=> H+ + L-Homocysteine + Succinate | cytosol | 2.5.1.-, 2.5.1.48 | WT_bin_22_GM000055 | -
HSERTA: Homoserine O trans acetylase | Acetyl-CoA + L-Homoserine => O Acetyl L homoserine + Coenzyme A | cytosol | 2.3.1.31 | WT_bin_22_GM000263 | -
AHSERL2: O acetylhomoserine  thiol  lyase | O Acetyl L homoserine + Hydrogen sulfide => Acetate + H+ + L-Homocysteine | cytosol | 2.5.1.49 | WT_bin_22_GM000055 | -
CYSTGL: Cystathionine g lyase | L-Cystathionine + H2O => 2-Oxobutanoate + L-Cysteine + Ammonium | cytosol | 4.4.1.1 | WT_bin_22_GM001078 | -
SHSL1: O-succinylhomoserine lyase (L-cysteine) | L-Cysteine + O-Succinyl-L-homoserine => L-Cystathionine + H+ + Succinate | cytosol | 2.5.1.48 | - | -
CYSTL: Cystathionine b-lyase | L-Cystathionine + H2O => L-Homocysteine + Ammonium + Pyruvate | cytosol | 4.4.1.8 | WT_bin_22_GM000900 | -
METAT: Methionine adenosyltransferase | ATP + H2O + L-Methionine => S-Adenosyl-L-methionine + Phosphate + Diphosphate | cytosol | 2.5.1.6 | WT_bin_22_GM001313 | -
METOX1s: Methionine oxidation (spontaneous) | Hydrogen peroxide + L-Methionine => H2O + L-Methionine Sulfoxide | cytosol | - | none (spontaneous) | -
METSOXR1: L-methionine-S-oxide reductase | L-Methionine Sulfoxide + Reduced thioredoxin => H2O + L-Methionine + Oxidized thioredoxin | cytosol | 1.8.4.13, 1.8.4.14 | WT_bin_22_GM000530 or WT_bin_22_GM001192 | -
METOX2s: Methionine oxidation 2 (spontaneous) | Hydrogen peroxide + L-Methionine => H2O + L-methionine-R-sulfoxide | cytosol | - | none (spontaneous) | -
METSOXR2: L-methionine-R-sulfoxide reductase | L-methionine-R-sulfoxide + Reduced thioredoxin => H2O + L-Methionine + Oxidized thioredoxin | cytosol | 1.8.4.14 | WT_bin_22_GM000530 or WT_bin_22_GM001192 | -